Pathway: Sulfoquinovose metabolism - Azospirillum sp. TSA2s
KEGG pathway azp00566
Organism: Azospirillum sp. TSA2s (Prokaryotes > Bacteria > Alphaproteobacteria > Azospirillum)
The steps and any description are KEGG's general ones. This genome's genes are matched to them by orthology.
Only part of this genome's gene assignments is listed here.

Reactions
- (2R)-3-Sulfolactate <=> 3-Sulfopyruvate. (2R)-3-Sulfolactate + NAD+ <=> 3-Sulfopyruvate + NADH + H+ (R07136, EC 1.1.1.37). Catalysed by malate dehydrogenase: mdh (E6C67_26050).
